A KEGG organism pathway
Organism: Formosa sp. Hel3_A1_48 (Prokaryotes > Bacteria > Bacteroidota > Formosa)
Genes are placed on KEGG's reference pathway by orthology. The organism may not use every step.

Reaction sequence 1:
Step 1: Pyruvate => (S)-2-Acetolactate. (S)-2-Acetolactate + CO2 <=> 2 Pyruvate (R00226, EC 2.2.1.6). Catalysed by acetolactate synthase I/II/III large subunit: FORMA_18970; acetolactate synthase I/III small subunit: FORMA_18960.
Step 2: (S)-2-Acetolactate <=> 3-Hydroxy-3-methyl-2-oxobutanoic acid (R05071, EC 1.1.1.86). Catalysed by ketol-acid reductoisomerase: FORMA_18950.
Step 3: 3-Hydroxy-3-methyl-2-oxobutanoic acid => (R)-2,3-Dihydroxy-3-methylbutanoate. (R)-2,3-Dihydroxy-3-methylbutanoate + NADP+ <=> 3-Hydroxy-3-methyl-2-oxobutanoic acid + NADPH + H+ (R04440, EC 1.1.1.86). Catalysed by ketol-acid reductoisomerase: FORMA_18950.
  Alternative to steps 2-3: (S)-2-Acetolactate => (R)-2,3-Dihydroxy-3-methylbutanoate. (R)-2,3-Dihydroxy-3-methylbutanoate + NADP+ <=> (S)-2-Acetolactate + NADPH + H+ (R04439, EC 1.1.1.86). Catalysed by ketol-acid reductoisomerase: FORMA_18950.
Step 4: (R)-2,3-Dihydroxy-3-methylbutanoate => 3-Methyl-2-oxobutanoic acid. (R)-2,3-Dihydroxy-3-methylbutanoate <=> 3-Methyl-2-oxobutanoic acid + H2O (R04441, EC 4.2.1.9). Catalysed by dihydroxy-acid dehydratase: FORMA_18980.
Step 5: 3-Methyl-2-oxobutanoic acid <=> L-Valine. L-Valine + 2-Oxoglutarate <=> 3-Methyl-2-oxobutanoic acid + L-Glutamate (R01214, EC 2.6.1.42). Catalysed by branched-chain amino acid aminotransferase: FORMA_03800, FORMA_08180.
Step 6: New starting compound: 2-Oxobutanoate => (S)-2-Aceto-2-hydroxybutanoate. Pyruvate + 2-Oxobutanoate <=> (S)-2-Aceto-2-hydroxybutanoate + CO2 (R08648, EC 2.2.1.6). Catalysed by acetolactate synthase I/II/III large subunit: FORMA_18970; acetolactate synthase I/III small subunit: FORMA_18960.
Step 7: (S)-2-Aceto-2-hydroxybutanoate <=> (R)-3-Hydroxy-3-methyl-2-oxopentanoate (R05069, EC 1.1.1.86). Catalysed by ketol-acid reductoisomerase: FORMA_18950.
Step 8: (R)-3-Hydroxy-3-methyl-2-oxopentanoate => (R)-2,3-Dihydroxy-3-methylpentanoate. (R)-2,3-Dihydroxy-3-methylpentanoate + NADP+ <=> (R)-3-Hydroxy-3-methyl-2-oxopentanoate + NADPH + H+ (R05068, EC 1.1.1.86). Catalysed by ketol-acid reductoisomerase: FORMA_18950.
Step 9: (R)-2,3-Dihydroxy-3-methylpentanoate => (S)-3-Methyl-2-oxopentanoic acid. (R)-2,3-Dihydroxy-3-methylpentanoate <=> (S)-3-Methyl-2-oxopentanoic acid + H2O (R05070, EC 4.2.1.9). Catalysed by dihydroxy-acid dehydratase: FORMA_18980.
Step 10: (S)-3-Methyl-2-oxopentanoic acid <=> L-Isoleucine. L-Isoleucine + 2-Oxoglutarate <=> (S)-3-Methyl-2-oxopentanoic acid + L-Glutamate (R02199, EC 2.6.1.42). Catalysed by branched-chain amino acid aminotransferase: FORMA_03800, FORMA_08180.

Reaction sequence 2:
Step 1: L-Aspartate => 4-Phospho-L-aspartate. ATP + L-Aspartate <=> ADP + 4-Phospho-L-aspartate (R00480, EC 2.7.2.4). Catalysed by aspartate kinase: FORMA_08280; bifunctional aspartokinase / homoserine dehydrogenase 1: FORMA_18660.
Step 2: 4-Phospho-L-aspartate => L-Aspartate 4-semialdehyde. L-Aspartate 4-semialdehyde + Orthophosphate + NADP+ <=> 4-Phospho-L-aspartate + NADPH + H+ (R02291, EC 1.2.1.11). Catalysed by aspartate-semialdehyde dehydrogenase: FORMA_11760.
Step 3: L-Aspartate 4-semialdehyde => (2S,4S)-4-Hydroxy-2,3,4,5-tetrahydrodipicolinate. L-Aspartate 4-semialdehyde + Pyruvate <=> (2S,4S)-4-Hydroxy-2,3,4,5-tetrahydrodipicolinate + H2O (R10147, EC 4.3.3.7). Catalysed by 4-hydroxy-tetrahydrodipicolinate synthase: FORMA_03040.
Step 4: (2S,4S)-4-Hydroxy-2,3,4,5-tetrahydrodipicolinate => 2,3,4,5-Tetrahydrodipicolinate. 2,3,4,5-Tetrahydrodipicolinate + NAD+ + H2O <=> (2S,4S)-4-Hydroxy-2,3,4,5-tetrahydrodipicolinate + NADH + H+ (R04198, EC 1.17.1.8). Catalysed by 4-hydroxy-tetrahydrodipicolinate reductase: FORMA_01030. Alternatively: 2,3,4,5-Tetrahydrodipicolinate + NADP+ + H2O <=> (2S,4S)-4-Hydroxy-2,3,4,5-tetrahydrodipicolinate + NADPH + H+ (R04199, EC 1.17.1.8). Catalysed by 4-hydroxy-tetrahydrodipicolinate reductase: FORMA_01030.
Step 5: 2,3,4,5-Tetrahydrodipicolinate => LL-2,6-Diaminoheptanedioate. LL-2,6-Diaminoheptanedioate + 2-Oxoglutarate <=> 2,3,4,5-Tetrahydrodipicolinate + L-Glutamate + H2O (R07613, EC 2.6.1.83). Catalysed by LL-diaminopimelate aminotransferase: FORMA_09380.
Step 6: LL-2,6-Diaminoheptanedioate <=> meso-2,6-Diaminoheptanedioate (R02735, EC 5.1.1.7). Catalysed by diaminopimelate epimerase: FORMA_03200.
Step 7: meso-2,6-Diaminoheptanedioate => L-Lysine. meso-2,6-Diaminoheptanedioate <=> L-Lysine + CO2 (R00451, EC 4.1.1.20). Catalysed by diaminopimelate decarboxylase: FORMA_01820.

Reaction sequence 3:
Step 1: 5-Phospho-alpha-D-ribose 1-diphosphate => 1-(5-Phospho-D-ribosyl)-ATP. 1-(5-Phospho-D-ribosyl)-ATP + Diphosphate <=> ATP + 5-Phospho-alpha-D-ribose 1-diphosphate (R01071, EC 2.4.2.17). Catalysed by ATP phosphoribosyltransferase: FORMA_18810.
Step 2: 1-(5-Phospho-D-ribosyl)-ATP => Phosphoribosyl-AMP. 1-(5-Phospho-D-ribosyl)-ATP + H2O <=> Phosphoribosyl-AMP + Diphosphate (R04035, EC 3.6.1.31). Catalysed by phosphoribosyl-AMP cyclohydrolase / phosphoribosyl-ATP pyrophosphohydrolase: FORMA_18880.
Step 3: Phosphoribosyl-AMP => 5-(5-Phospho-D-ribosylaminoformimino)-1-(5-phosphoribosyl)-imidazole-4-carboxamide. Phosphoribosyl-AMP + H2O <=> 5-(5-Phospho-D-ribosylaminoformimino)-1-(5-phosphoribosyl)-imidazole-4-carboxamide (R04037, EC 3.5.4.19). Catalysed by phosphoribosyl-AMP cyclohydrolase / phosphoribosyl-ATP pyrophosphohydrolase: FORMA_18880.
Step 4: 5-(5-Phospho-D-ribosylaminoformimino)-1-(5-phosphoribosyl)-imidazole-4-carboxamide <=> N-(5'-Phospho-D-1'-ribulosylformimino)-5-amino-1-(5''-phospho-D-ribosyl)-4-imidazolecarboxamide (R04640, EC 5.3.1.16). Catalysed by phosphoribosylformimino-5-aminoimidazole carboxamide ribotide isomerase: FORMA_18860.
Step 5: N-(5'-Phospho-D-1'-ribulosylformimino)-5-amino-1-(5''-phospho-D-ribosyl)-4-imidazolecarboxamide => D-erythro-1-(Imidazol-4-yl)glycerol 3-phosphate. N-(5'-Phospho-D-1'-ribulosylformimino)-5-amino-1-(5''-phospho-D-ribosyl)-4-imidazolecarboxamide + L-Glutamine <=> D-erythro-1-(Imidazol-4-yl)glycerol 3-phosphate + 1-(5'-Phosphoribosyl)-5-amino-4-imidazolecarboxamide + L-Glutamate (R04558, EC 4.3.2.10). Catalysed by imidazole glycerol-phosphate synthase subunit HisF: FORMA_18870; imidazole glycerol-phosphate synthase subunit HisH: FORMA_18850.
Step 6: D-erythro-1-(Imidazol-4-yl)glycerol 3-phosphate => 3-(Imidazol-4-yl)-2-oxopropyl phosphate. D-erythro-1-(Imidazol-4-yl)glycerol 3-phosphate <=> 3-(Imidazol-4-yl)-2-oxopropyl phosphate + H2O (R03457, EC 4.2.1.19). Catalysed by imidazoleglycerol-phosphate dehydratase / histidinol-phosphatase: FORMA_18840.
Step 7: 3-(Imidazol-4-yl)-2-oxopropyl phosphate => L-Histidinol phosphate. L-Histidinol phosphate + 2-Oxoglutarate <=> 3-(Imidazol-4-yl)-2-oxopropyl phosphate + L-Glutamate (R03243, EC 2.6.1.9). Catalysed by histidinol-phosphate aminotransferase: FORMA_18830.
Step 8: L-Histidinol phosphate => L-Histidinol. L-Histidinol phosphate + H2O <=> L-Histidinol + Orthophosphate (R03013, EC 3.1.3.15). Catalysed by imidazoleglycerol-phosphate dehydratase / histidinol-phosphatase: FORMA_18840.
Step 9: L-Histidinol => L-Histidinal. L-Histidinol + NAD+ <=> L-Histidinal + NADH + H+ (R03012, EC 1.1.1.23). Catalysed by histidinol dehydrogenase: FORMA_18820.
Step 10: L-Histidinal => L-Histidine. L-Histidinal + H2O + NAD+ <=> L-Histidine + NADH + H+ (R01163, EC 1.1.1.23). Catalysed by histidinol dehydrogenase: FORMA_18820.

Reaction sequence 4:
Step 1: Chorismate => Anthranilate. Chorismate + Ammonia <=> Anthranilate + Pyruvate + H2O (R00985, EC 4.1.3.27). Catalysed by anthranilate synthase component I: FORMA_06220; anthranilate synthase component II: FORMA_06230. Alternatively: Chorismate + L-Glutamine <=> Anthranilate + Pyruvate + L-Glutamate (R00986, EC 4.1.3.27). Catalysed by anthranilate synthase component I: FORMA_06220; anthranilate synthase component II: FORMA_06230.
Step 2: Anthranilate => N-(5-Phospho-D-ribosyl)anthranilate. N-(5-Phospho-D-ribosyl)anthranilate + Diphosphate <=> Anthranilate + 5-Phospho-alpha-D-ribose 1-diphosphate (R01073, EC 2.4.2.18). Catalysed by anthranilate phosphoribosyltransferase: FORMA_06240.
Step 3: N-(5-Phospho-D-ribosyl)anthranilate <=> 1-(2-Carboxyphenylamino)-1-deoxy-D-ribulose 5-phosphate (R03509, EC 5.3.1.24). Catalysed by phosphoribosylanthranilate isomerase: FORMA_06260.
Step 4: 1-(2-Carboxyphenylamino)-1-deoxy-D-ribulose 5-phosphate => Indoleglycerol phosphate. 1-(2-Carboxyphenylamino)-1-deoxy-D-ribulose 5-phosphate <=> Indoleglycerol phosphate + CO2 + H2O (R03508, EC 4.1.1.48). Catalysed by indole-3-glycerol phosphate synthase: FORMA_06250.
Step 5: Indoleglycerol phosphate => L-Tryptophan. L-Serine + Indoleglycerol phosphate <=> L-Tryptophan + D-Glyceraldehyde 3-phosphate + H2O (R02722, EC 4.2.1.20). Catalysed by tryptophan synthase alpha chain: FORMA_06280; tryptophan synthase beta chain: FORMA_06270.

Reaction sequence 5:
Step 1: Glycerone phosphate <=> D-Glyceraldehyde 3-phosphate. D-Glyceraldehyde 3-phosphate <=> Glycerone phosphate (R01015, EC 5.3.1.1). Catalysed by triosephosphate isomerase (TIM): FORMA_05130.
Step 2: D-Glyceraldehyde 3-phosphate <=> 3-Phospho-D-glyceroyl phosphate. D-Glyceraldehyde 3-phosphate + Orthophosphate + NAD+ <=> 3-Phospho-D-glyceroyl phosphate + NADH + H+ (R01061, EC 1.2.1.12). Catalysed by glyceraldehyde 3-phosphate dehydrogenase (phosphorylating): FORMA_03220, FORMA_06580, FORMA_16240.
Step 3: 3-Phospho-D-glyceroyl phosphate <=> 3-Phospho-D-glycerate. ATP + 3-Phospho-D-glycerate <=> ADP + 3-Phospho-D-glyceroyl phosphate (R01512, EC 2.7.2.3). Catalysed by phosphoglycerate kinase: FORMA_12030.
Step 4: 3-Phospho-D-glycerate <=> 2-Phospho-D-glycerate. 2-Phospho-D-glycerate <=> 3-Phospho-D-glycerate (R01518, EC 5.4.2.12). Catalysed by 2,3-bisphosphoglycerate-independent phosphoglycerate mutase: FORMA_06780.
Step 5: 2-Phospho-D-glycerate <=> Phosphoenolpyruvate. 2-Phospho-D-glycerate <=> Phosphoenolpyruvate + H2O (R00658, EC 4.2.1.11). Catalysed by enolase 1/2/3: FORMA_07570.
Step 6: Phosphoenolpyruvate => Pyruvate. ATP + Pyruvate <=> ADP + Phosphoenolpyruvate (R00200, EC 2.7.1.40). Catalysed by pyruvate kinase: FORMA_11510.

Reaction sequence 6:
Step 1: L-Aspartate => 4-Phospho-L-aspartate. Reaction R00480 (FORMA_08280, FORMA_18660), as in step 1 of reaction sequence 2.
Step 2: 4-Phospho-L-aspartate => L-Aspartate 4-semialdehyde. Reaction R02291 (FORMA_11760), as in step 2 of reaction sequence 2.
Step 3: L-Aspartate 4-semialdehyde => L-Homoserine. L-Homoserine + NAD+ <=> L-Aspartate 4-semialdehyde + NADH + H+ (R01773, EC 1.1.1.3). Catalysed by bifunctional aspartokinase / homoserine dehydrogenase 1: FORMA_18660. Alternatively: L-Homoserine + NADP+ <=> L-Aspartate 4-semialdehyde + NADPH + H+ (R01775, EC 1.1.1.3). Catalysed by bifunctional aspartokinase / homoserine dehydrogenase 1: FORMA_18660.
Step 4: L-Homoserine => O-Phospho-L-homoserine. ATP + L-Homoserine <=> ADP + O-Phospho-L-homoserine (R01771, EC 2.7.1.39). Catalysed by homoserine kinase: FORMA_18650.
Step 5: O-Phospho-L-homoserine => L-Threonine. O-Phospho-L-homoserine + H2O <=> L-Threonine + Orthophosphate (R01466, EC 4.2.3.1). Catalysed by threonine synthase: FORMA_18640.

Reaction sequence 7:
Step 1: D-Fructose 6-phosphate + D-Glyceraldehyde 3-phosphate <=> D-Erythrose 4-phosphate + D-Xylulose 5-phosphate (R01067, EC 2.2.1.1). Catalysed by transketolase: FORMA_05900, FORMA_05910.
Step 2: D-Erythrose 4-phosphate + D-Fructose 6-phosphate <=> Sedoheptulose 7-phosphate + D-Glyceraldehyde 3-phosphate. Sedoheptulose 7-phosphate + D-Glyceraldehyde 3-phosphate <=> D-Erythrose 4-phosphate + D-Fructose 6-phosphate (R08575, EC 2.2.1.2). Catalysed by transaldolase: FORMA_18740.
Step 3: Sedoheptulose 7-phosphate + D-Glyceraldehyde 3-phosphate <=> D-Ribose 5-phosphate + D-Xylulose 5-phosphate (R01641, EC 2.2.1.1). Catalysed by transketolase: FORMA_05900, FORMA_05910.
Step 4: D-Xylulose 5-phosphate <=> D-Ribulose 5-phosphate. D-Ribulose 5-phosphate <=> D-Xylulose 5-phosphate (R01529, EC 5.1.3.1). Catalysed by ribulose-phosphate 3-epimerase: FORMA_07100.
Step 5: D-Ribulose 5-phosphate <=> D-Ribose 5-phosphate. D-Ribose 5-phosphate <=> D-Ribulose 5-phosphate (R01056, EC 5.3.1.6). Catalysed by ribose 5-phosphate isomerase B: FORMA_11870.

Reaction sequence 8:
Step 1: Oxaloacetate + Acetyl-CoA => Citrate. Citrate + CoA <=> Acetyl-CoA + H2O + Oxaloacetate (R00351, EC 2.3.3.1). Catalysed by citrate synthase: FORMA_07560.
Step 2: Citrate => Isocitrate. Citrate <=> cis-Aconitate + H2O (R01325, EC 4.2.1.3). Catalysed by aconitate hydratase: FORMA_06030. Then: Isocitrate <=> cis-Aconitate + H2O (R01900, EC 4.2.1.3). Catalysed by aconitate hydratase: FORMA_06030. Alternatively: Citrate <=> Isocitrate (R01324, EC 4.2.1.3). Catalysed by aconitate hydratase: FORMA_06030.
Step 3: Isocitrate => 2-Oxoglutarate. Isocitrate + NADP+ <=> Oxalosuccinate + NADPH + H+ (R01899, EC 1.1.1.42). Catalysed by isocitrate dehydrogenase: FORMA_03250. Then: Oxalosuccinate <=> 2-Oxoglutarate + CO2 (R00268, EC 1.1.1.42). Catalysed by isocitrate dehydrogenase: FORMA_03250. Alternatively: Isocitrate + NADP+ <=> 2-Oxoglutarate + CO2 + NADPH + H+ (R00267, EC 1.1.1.42). Catalysed by isocitrate dehydrogenase: FORMA_03250.

Reaction sequence 9 (genes listed for only part of it):
Step 1: L-Aspartate => 4-Phospho-L-aspartate. Reaction R00480 (FORMA_08280, FORMA_18660), as in step 1 of reaction sequence 2.
Step 2: 4-Phospho-L-aspartate => L-Aspartate 4-semialdehyde. Reaction R02291 (FORMA_11760), as in step 2 of reaction sequence 2.
Step 3: L-Aspartate 4-semialdehyde => (2S,4S)-4-Hydroxy-2,3,4,5-tetrahydrodipicolinate. Reaction R10147 (FORMA_03040), as in step 3 of reaction sequence 2.
Step 4: (2S,4S)-4-Hydroxy-2,3,4,5-tetrahydrodipicolinate => 2,3,4,5-Tetrahydrodipicolinate. Reaction R04198 (FORMA_01030), as in step 4 of reaction sequence 2. Alternatively: Reaction R04199 (FORMA_01030), as in step 4 of reaction sequence 2.
Step 5: 2,3,4,5-Tetrahydrodipicolinate => N-Succinyl-2-L-amino-6-oxoheptanedioate. Succinyl-CoA + 2,3,4,5-Tetrahydrodipicolinate + H2O <=> CoA + N-Succinyl-2-L-amino-6-oxoheptanedioate (R04365, EC 2.3.1.117). Catalysed by 2,3,4,5-tetrahydropyridine-2,6-dicarboxylate N-succinyltransferase: FORMA_01640.
Step 6: N-Succinyl-2-L-amino-6-oxoheptanedioate => N-Succinyl-LL-2,6-diaminoheptanedioate. N-Succinyl-LL-2,6-diaminoheptanedioate + 2-Oxoglutarate <=> N-Succinyl-2-L-amino-6-oxoheptanedioate + L-Glutamate (R04475, EC 2.6.1.17). Catalysed by acetylornithine/N-succinyldiaminopimelate aminotransferase: FORMA_01300, FORMA_09790.
Step 7: N-Succinyl-LL-2,6-diaminoheptanedioate => LL-2,6-Diaminoheptanedioate. Reaction R02734. No gene is listed for this step.
Step 8: LL-2,6-Diaminoheptanedioate => meso-2,6-Diaminoheptanedioate. Reaction R02735 (FORMA_03200), as in step 6 of reaction sequence 2.
Step 9: meso-2,6-Diaminoheptanedioate => L-Lysine. Reaction R00451 (FORMA_01820), as in step 7 of reaction sequence 2.

Reaction sequence 10 (genes listed for only part of it):
Step 1: L-Glutamate => N-Acetyl-L-glutamate. Reaction R00259. No gene is listed for this step.
Step 2: N-Acetyl-L-glutamate => N-Acetyl-L-glutamate 5-phosphate. ATP + N-Acetyl-L-glutamate <=> ADP + N-Acetyl-L-glutamate 5-phosphate (R02649, EC 2.7.2.8). Catalysed by acetylglutamate kinase: FORMA_09770.
Step 3: N-Acetyl-L-glutamate 5-phosphate => N-Acetyl-L-glutamate 5-semialdehyde. N-Acetyl-L-glutamate 5-semialdehyde + Orthophosphate + NADP+ <=> N-Acetyl-L-glutamate 5-phosphate + NADPH + H+ (R03443, EC 1.2.1.38). Catalysed by N-acetyl-gamma-glutamyl-phosphate reductase: FORMA_09820.
Step 4: N-Acetyl-L-glutamate 5-semialdehyde => N-Acetylornithine. N-Acetylornithine + 2-Oxoglutarate <=> N-Acetyl-L-glutamate 5-semialdehyde + L-Glutamate (R02283, EC 2.6.1.11). Catalysed by acetylornithine/N-succinyldiaminopimelate aminotransferase: FORMA_01300, FORMA_09790.
Step 5: N-Acetylornithine + Carbamoyl phosphate => N-Acetyl-L-citrulline. Reaction R07245. No gene is listed for this step.
Step 6: N-Acetyl-L-citrulline => L-Citrulline. N-Acetyl-L-citrulline + H2O <=> Acetate + L-Citrulline (R09107, EC 3.5.1.16). Catalysed by acetylornithine deacetylase: FORMA_09760.
Step 7: L-Citrulline + L-Aspartate => N-(L-Arginino)succinate. ATP + L-Citrulline + L-Aspartate <=> AMP + Diphosphate + N-(L-Arginino)succinate (R01954, EC 6.3.4.5). Catalysed by argininosuccinate synthase: FORMA_09830.
Step 8: N-(L-Arginino)succinate => L-Arginine + Fumarate. N-(L-Arginino)succinate <=> Fumarate + L-Arginine (R01086, EC 4.3.2.1). Catalysed by argininosuccinate lyase: FORMA_09750.

Reaction sequence 11 (genes listed for only part of it):
Step 1: Phosphoenolpyruvate + D-Erythrose 4-phosphate => 2-Dehydro-3-deoxy-D-arabino-heptonate 7-phosphate. Reaction R01826. No gene is listed for this step.
Step 2: 2-Dehydro-3-deoxy-D-arabino-heptonate 7-phosphate => 3-Dehydroquinate. 2-Dehydro-3-deoxy-D-arabino-heptonate 7-phosphate <=> 3-Dehydroquinate + Orthophosphate (R03083, EC 4.2.3.4). Catalysed by 3-dehydroquinate synthase: FORMA_00150.
Step 3: 3-Dehydroquinate => 3-Dehydroshikimate. 3-Dehydroquinate <=> 3-Dehydroshikimate + H2O (R03084, EC 4.2.1.10). Catalysed by 3-dehydroquinate dehydratase II: FORMA_00550.
Step 4: 3-Dehydroshikimate => Shikimate. Reaction R02413. No gene is listed for this step.
Step 5: Shikimate => Shikimate 3-phosphate. ATP + Shikimate <=> ADP + Shikimate 3-phosphate (R02412, EC 2.7.1.71). Catalysed by shikimate kinase: FORMA_05950.
Step 6: Shikimate 3-phosphate => 5-O-(1-Carboxyvinyl)-3-phosphoshikimate. Phosphoenolpyruvate + Shikimate 3-phosphate <=> Orthophosphate + 5-O-(1-Carboxyvinyl)-3-phosphoshikimate (R03460, EC 2.5.1.19). Catalysed by 3-phosphoshikimate 1-carboxyvinyltransferase: FORMA_09320.
Step 7: 5-O-(1-Carboxyvinyl)-3-phosphoshikimate => Chorismate. 5-O-(1-Carboxyvinyl)-3-phosphoshikimate <=> Chorismate + Orthophosphate (R01714, EC 4.2.3.5). Catalysed by chorismate synthase: FORMA_16370.

Reaction sequence 12:
Step 1: Chorismate <=> Prephenate (R01715, EC 5.4.99.5). Catalysed by chorismate mutase: FORMA_09360.
Step 2: Prephenate => Phenylpyruvate. Prephenate <=> Phenylpyruvate + H2O + CO2 (R01373, EC 4.2.1.51). Catalysed by prephenate dehydratase: FORMA_09390.
Step 3: Phenylpyruvate => L-Phenylalanine. L-Phenylalanine + 2-Oxoglutarate <=> Phenylpyruvate + L-Glutamate (R00694, EC 2.6.1.1, 2.6.1.9). Catalysed by aspartate aminotransferase: FORMA_06500, FORMA_06970; histidinol-phosphate aminotransferase: FORMA_18830.

Reaction sequence 13:
Step 1: Chorismate => Prephenate. Reaction R01715 (FORMA_09360), as in step 1 of reaction sequence 12.
Step 2: Prephenate => 3-(4-Hydroxyphenyl)pyruvate. Prephenate + NAD+ <=> 3-(4-Hydroxyphenyl)pyruvate + CO2 + NADH + H+ (R01728, EC 1.3.1.12). Catalysed by prephenate dehydrogenase: FORMA_09370.
Step 3: 3-(4-Hydroxyphenyl)pyruvate => L-Tyrosine. L-Tyrosine + 2-Oxoglutarate <=> 3-(4-Hydroxyphenyl)pyruvate + L-Glutamate (R00734, EC 2.6.1.1, 2.6.1.9). Catalysed by aspartate aminotransferase: FORMA_06500, FORMA_06970; histidinol-phosphate aminotransferase: FORMA_18830.

Reaction sequence 14 (genes listed for only part of it):
Step 1: Pyruvate => (R)-2-Methylmalate. Reaction R07399. No gene is listed for this step.
Step 2: (R)-2-Methylmalate => 2-Methylmaleate. (R)-2-Methylmalate <=> 2-Methylmaleate + H2O (R03896, EC 4.2.1.35). Catalysed by 3-isopropylmalate/(R)-2-methylmalate dehydratase large subunit: FORMA_14510; 3-isopropylmalate/(R)-2-methylmalate dehydratase small subunit: FORMA_14500.
Step 3: 2-Methylmaleate => D-erythro-3-Methylmalate. 2-Methylmaleate + H2O <=> D-erythro-3-Methylmalate (R03898, EC 4.2.1.35). Catalysed by 3-isopropylmalate/(R)-2-methylmalate dehydratase large subunit: FORMA_14510; 3-isopropylmalate/(R)-2-methylmalate dehydratase small subunit: FORMA_14500.
Step 4: D-erythro-3-Methylmalate => 2-Oxobutanoate. 2-Oxobutanoate + CO2 + NADH + H+ <=> D-erythro-3-Methylmalate + NAD+ (R00994, EC 1.1.1.85). Catalysed by 3-isopropylmalate dehydrogenase: FORMA_14490.

Reaction sequence 15 (genes listed for only part of it):
Step 1: 3-Phospho-D-glycerate <=> 3-Phosphonooxypyruvate. 3-Phospho-D-glycerate + NAD+ <=> 3-Phosphonooxypyruvate + NADH + H+ (R01513, EC 1.1.1.95). Catalysed by D-3-phosphoglycerate dehydrogenase / 2-oxoglutarate reductase: FORMA_00270, FORMA_08300.
Step 2: 3-Phosphonooxypyruvate <=> O-Phospho-L-serine. O-Phospho-L-serine + 2-Oxoglutarate <=> 3-Phosphonooxypyruvate + L-Glutamate (R04173, EC 2.6.1.52). Catalysed by phosphoserine aminotransferase: FORMA_00260.
Step 3: O-Phospho-L-serine => L-Serine. Reaction R00582. No gene is listed for this step.

Reaction sequence 16 (genes listed for only part of it):
Step 1: D-Ribulose 5-phosphate + Formaldehyde <=> D-arabino-Hex-3-ulose 6-phosphate. Reaction R05338. No gene is listed for this step.
Step 2: D-arabino-Hex-3-ulose 6-phosphate <=> D-Fructose 6-phosphate. Reaction R05339. No gene is listed for this step.
Step 3: D-Fructose 6-phosphate <=> D-Fructose 1,6-bisphosphate. ATP + D-Fructose 6-phosphate <=> ADP + D-Fructose 1,6-bisphosphate (R00756, EC 2.7.1.11). Catalysed by 6-phosphofructokinase 1: FORMA_16230.
Step 4: D-Fructose 1,6-bisphosphate <=> D-Glyceraldehyde 3-phosphate. D-Fructose 1,6-bisphosphate <=> Glycerone phosphate + D-Glyceraldehyde 3-phosphate (R01068, EC 4.1.2.13). Catalysed by fructose-bisphosphate aldolase, class II: FORMA_07040.

Further reactions:
  L-Cystathionine => L-Homocysteine. L-Cystathionine + H2O <=> L-Homocysteine + Ammonia + Pyruvate (R01286, EC 4.4.1.13). Catalysed by cysteine-S-conjugate beta-lyase: FORMA_00700, FORMA_11070.
  L-Threonine => 2-Oxobutanoate. L-Threonine <=> 2-Oxobutanoate + Ammonia (R00996, EC 4.3.1.19). Catalysed by threonine dehydratase: FORMA_18940.
  L-Methionine => S-Adenosyl-L-methionine. Orthophosphate + Diphosphate + S-Adenosyl-L-methionine <=> ATP + L-Methionine + H2O (R00177, EC 2.5.1.6). Catalysed by S-adenosylmethionine synthetase: FORMA_09430.
  N-Acetylornithine => L-Ornithine. N-Acetylornithine + H2O <=> Acetate + L-Ornithine (R00669, EC 3.5.1.16). Catalysed by acetylornithine deacetylase: FORMA_09760.
  (S)-1-Pyrroline-5-carboxylate => L-Proline. L-Proline + NADP+ <=> (S)-1-Pyrroline-5-carboxylate + NADPH + H+ (R01251, EC 1.5.1.2). Catalysed by pyrroline-5-carboxylate reductase: FORMA_09800.
  L-Arogenate => L-Phenylalanine. L-Arogenate <=> L-Phenylalanine + H2O + CO2 (R00691, EC 4.2.1.51). Catalysed by prephenate dehydratase: FORMA_09390.
  L-Serine + L-Homocysteine => L-Cystathionine. L-Serine + L-Homocysteine <=> L-Cystathionine + H2O (R01290, EC 4.2.1.22). Catalysed by cystathionine beta-synthase: FORMA_03540, FORMA_16570.
  D-Ribose 5-phosphate => 5-Phospho-alpha-D-ribose 1-diphosphate. ATP + D-Ribose 5-phosphate <=> AMP + 5-Phospho-alpha-D-ribose 1-diphosphate (R01049, EC 2.7.6.1). Catalysed by ribose-phosphate pyrophosphokinase: FORMA_08390.
  3-Methyl-2-oxobutanoic acid => alpha-Isopropylmalate. alpha-Isopropylmalate + CoA <=> Acetyl-CoA + 3-Methyl-2-oxobutanoic acid + H2O (R01213, EC 2.3.3.13). Catalysed by 2-isopropylmalate synthase: FORMA_14520.
  alpha-Isopropylmalate => (2R,3S)-3-Isopropylmalate. (2R,3S)-3-Isopropylmalate <=> alpha-Isopropylmalate (R10170, EC 4.2.1.33). Catalysed by 3-isopropylmalate/(R)-2-methylmalate dehydratase large subunit: FORMA_14510; 3-isopropylmalate/(R)-2-methylmalate dehydratase small subunit: FORMA_14500.
  (2R,3S)-3-Isopropylmalate => 4-Methyl-2-oxopentanoate. (2R,3S)-3-Isopropylmalate + NAD+ <=> 4-Methyl-2-oxopentanoate + CO2 + NADH + H+ (R10052, EC 1.1.1.85). Catalysed by 3-isopropylmalate dehydrogenase: FORMA_14490.
  L-Aspartate <=> Oxaloacetate. L-Aspartate + 2-Oxoglutarate <=> Oxaloacetate + L-Glutamate (R00355, EC 2.6.1.1). Catalysed by aspartate aminotransferase: FORMA_06500, FORMA_06970.
  L-Aspartate => L-Asparagine. ATP + L-Aspartate + L-Glutamine + H2O <=> AMP + Diphosphate + L-Asparagine + L-Glutamate (R00578, EC 6.3.5.4). Catalysed by asparagine synthase (glutamine-hydrolysing): FORMA_05420.
  L-Glutamate => L-Glutamine. ATP + L-Glutamate + Ammonia <=> ADP + Orthophosphate + L-Glutamine (R00253, EC 6.3.1.2). Catalysed by glutamine synthetase: FORMA_03910, FORMA_03920.
  L-Glutamine => L-Glutamate. 2 L-Glutamate + NADP+ <=> L-Glutamine + 2-Oxoglutarate + NADPH + H+ (R00114, EC 1.4.1.13). Catalysed by glutamate synthase (NADPH) large chain: FORMA_15750; glutamate synthase (NADPH) small chain: FORMA_15760.
  L-Threonine <=> Glycine. L-Threonine <=> Glycine + Acetaldehyde (R00751, EC 4.1.2.48). Catalysed by threonine aldolase: FORMA_16550.
  Glycine <=> L-Serine. 5,10-Methylenetetrahydrofolate + Glycine + H2O <=> Tetrahydrofolate + L-Serine (R00945, EC 2.1.2.1). Catalysed by glycine hydroxymethyltransferase: FORMA_18680.
  L-Serine => Pyruvate. L-Serine <=> Pyruvate + Ammonia (R00220, EC 4.3.1.19). Catalysed by threonine dehydratase: FORMA_18940.
  (S)-1-Pyrroline-5-carboxylate => L-Proline. L-Proline + NAD+ <=> (S)-1-Pyrroline-5-carboxylate + NADH + H+ (R01248, EC 1.5.1.2). Catalysed by pyrroline-5-carboxylate reductase: FORMA_09800.
  L-Phenylalanine => L-Tyrosine. Tetrahydrobiopterin + L-Phenylalanine + Oxygen <=> Dihydrobiopterin + L-Tyrosine + H2O (R01795, EC 1.14.16.1). Catalysed by phenylalanine-4-hydroxylase: FORMA_11780.
  L-Histidinol => L-Histidine. L-Histidinol + 2 NAD+ + H2O <=> L-Histidine + 2 NADH + 2 H+ (R01158, EC 1.1.1.23). Catalysed by histidinol dehydrogenase: FORMA_18820.
  L-Leucine <=> 4-Methyl-2-oxopentanoate. L-Leucine + 2-Oxoglutarate <=> 4-Methyl-2-oxopentanoate + L-Glutamate (R01090, EC 2.6.1.42). Catalysed by branched-chain amino acid aminotransferase: FORMA_03800, FORMA_08180.

This pathway is Biosynthesis of amino acids - Formosa sp. Hel3_A1_48.
KEGG pathway foh01230
Class: Pathway map

This map presents a modular architecture of the biosynthesis pathways of twenty amino acids, which may be viewed as consisting of the core part and its extensions. The core part is the KEGG module for conversion of three-carbon compounds from glyceraldehyde-3P to pyruvate, together with the pathways around serine and glycine. This KEGG module is the most conserved one in the KEGG MODULE database and is found in almost all the completely sequenced genomes. The extensions are the pathways containing the reaction modules RM001, RM033, RM032, and RM002 for biosynthesis of branched-chain amino acids (left) and basic amino acids (bottom), and the pathways for biosynthesis of histidine and aromatic amino acids (top right). It is interesting to note that the so-called essential amino acids that cannot be synthesized in human and other organisms generally appear in these extensions. Furthermore, the bottom extension of basic amino acids appears to be most divergent containing multiple pathways for lysine biosynthesis and multiple gene sets for arginine biosynthesis.

Modules complete in this genome:
  Lysine biosynthesis, DAP aminotransferase pathway, aspartate => lysine (M00527)
  Valine/isoleucine biosynthesis, pyruvate => valine / 2-oxobutanoate => isoleucine (M00019)
  Tryptophan biosynthesis, chorismate => tryptophan (M00023)
  Histidine biosynthesis, PRPP => histidine (M00026)
  Citrate cycle, first carbon oxidation, oxaloacetate => 2-oxoglutarate (M00010)
  Glycolysis, core module involving three-carbon compounds (M00002)
  PRPP biosynthesis, ribose-5P => PRPP (M00005)
  Pentose phosphate pathway, non-oxidative phase, fructose-6P => ribose-5P (M00007)
  Threonine biosynthesis, aspartate => homoserine => threonine (M00018)
  Isoleucine biosynthesis, threonine => 2-oxobutanoate => isoleucine (M00570)
  Leucine biosynthesis, 2-oxoisovalerate => 2-oxoisocaproate (M00432)
